miBC2022_Adlercreutzia_agrestimuris_DSM109821-draft (thh32/MiMiC2): 2-carboxy-1,4-naphthoquinol biosynthesis
Organism: an organism or community that the file does not name
4 reactions and 3 genes.

reaction | equation | compartment | EC | gene rule | PMID
(1R,6R)-6-hydroxy-2-succinylcyclohexa-2,4-diene-1-carboxylate hydrolyase (2-succinylbenzoate-forming) | SHCHC → H2O + Succinylbenzoate | cytosol | 4.2.1.113 | NODE_1_length_816679_cov_539.332728_552275_553513 | -
O-Succinylbenzoyl-CoA 1,4-dihydroxy-2-naphthoate-lyase | Succinylbenzoyl-CoA → CoA + 1-4-Dihydroxy-2-naphthoate | cytosol | 4.1.3.36 | NODE_1_length_816679_cov_539.332728_549647_550474 | -
4-(2-carboxyphenyl)-4-oxobutanoyl-CoA dehydratase (cyclizing) | H+ + Succinylbenzoyl-CoA → H2O + 1,4-Dihydroxy-2-naphthoyl-CoA | cytosol | 4.1.3.36 | NODE_1_length_816679_cov_539.332728_549647_550474 | -
2-succinyl-5-enolpyruvyl-6-hydroxy-3-cyclohexene-1-carboxylate synthase | H+ + 2-Oxoglutarate + Isochorismate → CO2 + 2-Succinyl-5-enolpyruvyl-6-hydroxy-3-cyclohexene-1-carboxylate | cytosol | 2.2.1.9 | NODE_1_length_816679_cov_539.332728_546608_548335 | -

Genes: NODE_1_length_816679_cov_539.332728_552275_553513, NODE_1_length_816679_cov_539.332728_549647_550474, NODE_1_length_816679_cov_539.332728_546608_548335